One subsystem of ArabidopsisCoreModel (emilpaulitz/PCM), a genome-scale metabolic model of Arabidopsis thaliana: 126 reactions.
The model file names no subsystems; reactions are grouped by the subsystem or pathway that their identifiers have in BiGG, VMH, KEGG or MetaCyc, so a group may be only a fragment of its pathway.

1. SO4 diffusion
   Sulfate [cytosol] ⇌ Sulfate [chloroplast]

2. NO2 transporter
   Nitrite [cytosol] → Nitrite [chloroplast]

3. Nucleotide transporter
   ADP [chloroplast] + Orthophosphate [chloroplast] + ATP [cytosol] → ATP [chloroplast] + ADP [cytosol] + Orthophosphate [cytosol]

4. ADP/ATP carrier
   ADP [cytosol] + Orthophosphate [cytosol] + ATP [mitochondrion] → ATP [cytosol] + ADP [mitochondrion] + Orthophosphate [mitochondrion]

5. Brittle1 protein transporter
   Adenosine 5-phosphate [chloroplast] → Adenosine 5-phosphate [cytosol]

6. NAD transporter
   NAD+ [cytosol] + Adenosine 5-phosphate [chloroplast] ⇌ NAD+ [chloroplast] + Adenosine 5-phosphate [cytosol]

7. Brittle1 protein transporter
   ADP [chloroplast] → ADP [cytosol]

8. Brittle1 protein transporter
   ATP [chloroplast] → ATP [cytosol]

9. NAD transporter
   ADP [chloroplast] + NAD+ [cytosol] ⇌ ADP [cytosol] + NAD+ [chloroplast]

10. TP/Pi translocator
   (R)-3-phosphoglycerate [chloroplast] + Orthophosphate [cytosol] ⇌ Orthophosphate [chloroplast] + (R)-3-phosphoglycerate [cytosol]

11. TP/Pi translocator
   D-Glyceraldehyde 3-phosphate [chloroplast] + Orthophosphate [cytosol] ⇌ Orthophosphate [chloroplast] + D-Glyceraldehyde 3-phosphate [cytosol]

12. TP/Pi translocator
   Dihydroxyacetone phosphate [chloroplast] + Orthophosphate [cytosol] ⇌ Orthophosphate [chloroplast] + Dihydroxyacetone phosphate [cytosol]

13. PEP/Pi translocator
   Orthophosphate [chloroplast] + Phosphoenolpyruvate [cytosol] → Orthophosphate [cytosol] + Phosphoenolpyruvate [chloroplast]

14. GCA/GCEA shuffle
   Glycolate [chloroplast] → Glycolate [cytosol]

15. GCA diffusion
   Glycolate [cytosol] ⇌ Glycolate [peroxisome]

16. GCA/GCEA shuffle
   Glycerate [cytosol] → Glycerate [chloroplast]

17. G6P exporter
   Orthophosphate [chloroplast] + D-Glucose 6-phosphate [cytosol] → D-Glucose 6-phosphate [chloroplast] + Orthophosphate [cytosol]

18. Glc transporter
   D-Glucose [chloroplast] → D-Glucose [cytosol]

19. Mas exporter
   Maltose [chloroplast] → Maltose [cytosol]

20. Polyol transporter 5
   D-Ribose [cytosol] → D-Ribose [chloroplast]

21. Dicarboxylate carrier
   Orthophosphate [mitochondrion] + Succinate [cytosol] ⇌ Orthophosphate [cytosol] + Succinate [mitochondrion]

22. Di-/ri-carboxylate carrier
   Citrate [mitochondrion] + Succinate [cytosol] ⇌ Succinate [mitochondrion] + Citrate [cytosol]

23. Di-/ri-carboxylate carrier
   Citrate [mitochondrion] + 2-Oxoglutarate [cytosol] ⇌ 2-Oxoglutarate [mitochondrion] + Citrate [cytosol]

24. Di-/ri-carboxylate carrier
   Malate [cytosol] + Citrate [mitochondrion] ⇌ Malate [mitochondrion] + Citrate [cytosol]

25. Di-/ri-carboxylate carrier
   Oxaloacetate [cytosol] + Citrate [mitochondrion] ⇌ Oxaloacetate [mitochondrion] + Citrate [cytosol]

26. Di-/ri-carboxylate carrier
   Oxaloacetate [cytosol] + Isocitrate [mitochondrion] ⇌ Oxaloacetate [mitochondrion] + Isocitrate [cytosol]

27. Di-/ri-carboxylate carrier
   Oxaloacetate [cytosol] + cis-Aconitate [mitochondrion] ⇌ Oxaloacetate [mitochondrion] + cis-Aconitate [cytosol]

28. Di-/ri-carboxylate carrier
   cis-Aconitate [mitochondrion] + 2-Oxoglutarate [cytosol] ⇌ 2-Oxoglutarate [mitochondrion] + cis-Aconitate [cytosol]

29. Di-/ri-carboxylate carrier
   Isocitrate [mitochondrion] + 2-Oxoglutarate [cytosol] ⇌ 2-Oxoglutarate [mitochondrion] + Isocitrate [cytosol]

30. Di-/ri-carboxylate carrier
   Malate [cytosol] + Isocitrate [mitochondrion] ⇌ Malate [mitochondrion] + Isocitrate [cytosol]

31. Dicarboxylate carrier
   Malate [cytosol] + Orthophosphate [mitochondrion] ⇌ Orthophosphate [cytosol] + Malate [mitochondrion]

32. Di-/ri-carboxylate carrier
   Malate [cytosol] + cis-Aconitate [mitochondrion] ⇌ Malate [mitochondrion] + cis-Aconitate [cytosol]

33. Di-/ri-carboxylate carrier
   cis-Aconitate [mitochondrion] + Succinate [cytosol] ⇌ Succinate [mitochondrion] + cis-Aconitate [cytosol]

34. Di-/ri-carboxylate carrier
   Isocitrate [mitochondrion] + Succinate [cytosol] ⇌ Succinate [mitochondrion] + Isocitrate [cytosol]

35. SCA/Fum carrier
   Fumarate [mitochondrion] + Succinate [cytosol] → Succinate [mitochondrion] + Fumarate [cytosol]

36. B0,+-type amino acid transporter 1
   4-Aminobutyrate [cytosol] ⇌ 4-Aminobutyrate [mitochondrion]

37. Pro uniporter
   L-Proline [cytosol] → L-Proline [mitochondrion]

38. P5C exporter
   1-Pyrroline-5-carboxylate [chloroplast] → 1-Pyrroline-5-carboxylate [cytosol]

39. P5C exporter
   1-Pyrroline-5-carboxylate [mitochondrion] → 1-Pyrroline-5-carboxylate [cytosol]

40. PRPP exporter
   H+ [chloroplast] + 5-Phosphoribosyl 1-pyrophosphate [chloroplast] → 5-Phosphoribosyl 1-pyrophosphate [cytosol]

41. Fum exporter
   Fumarate [chloroplast] → Fumarate [cytosol]

42. H-Cys exporter
   L-Homocysteine [chloroplast] → L-Homocysteine [cytosol]

43. ORO exporter
   Orotate [mitochondrion] → Orotate [cytosol]

44. DHO shuffle
   Dihydroorotate [cytosol] → Dihydroorotate [mitochondrion]

45. O2 diffusion
   O2 [cytosol] ⇌ O2 [chloroplast]

46. O2 diffusion
   O2 [cytosol] ⇌ O2 [mitochondrion]

47. O2 diffusion
   O2 [cytosol] ⇌ O2 [peroxisome]

48. CO2 diffusion
   CO2 [cytosol] ⇌ CO2 [chloroplast]

49. CO2 diffusion
   CO2 [cytosol] ⇌ CO2 [mitochondrion]

50. H2O diffusion
   H2O [cytosol] ⇌ H2O [chloroplast]

51. H2O diffusion
   H2O [cytosol] ⇌ H2O [mitochondrion]

52. H2O diffusion
   H2O [cytosol] ⇌ H2O [peroxisome]

53. Proton diffusion
   H+ [cytosol] ⇌ H+ [peroxisome]

54. NH4 diffusion
   Ammonia [cytosol] ⇌ Ammonia [chloroplast]

55. NH4 diffusion
   Ammonia [cytosol] ⇌ Ammonia [mitochondrion]

56. H2S diffusion
   Hydrogen sulfide [cytosol] ⇌ Hydrogen sulfide [chloroplast]

57. H2S diffusion
   Hydrogen sulfide [cytosol] ⇌ Hydrogen sulfide [mitochondrion]

58. AC diffusion
   Acetate [cytosol] ⇌ Acetate [chloroplast]

59. AC diffusion
   Acetate [cytosol] ⇌ Acetate [mitochondrion]

60. Pyr diffusion
   Pyruvate [cytosol] ⇌ Pyruvate [chloroplast]

61. Pyr diffusion
   Pyruvate [cytosol] ⇌ Pyruvate [mitochondrion]

62. Pyr diffusion
   Pyruvate [cytosol] ⇌ Pyruvate [peroxisome]

63. GCEA diffusion
   Glycerate [cytosol] ⇌ Glycerate [peroxisome]

64. OAA diffusion
   Oxaloacetate [cytosol] ⇌ Oxaloacetate [peroxisome]

65. KG diffusion
   2-Oxoglutarate [cytosol] ⇌ 2-Oxoglutarate [peroxisome]

66. Asn diffusion
   L-Asparagine [cytosol] ⇌ H+ [peroxisome] + L-Asparagine [peroxisome]

67. Asp diffusion
   L-Aspartate [cytosol] ⇌ L-Aspartate [peroxisome]

68. Cys diffusion
   L-Cysteine [cytosol] ⇌ L-Cysteine [peroxisome]

69. Gln diffusion
   L-Glutamine [cytosol] ⇌ H+ [peroxisome] + L-Glutamine [peroxisome]

70. Gly diffusion
   Glycine [cytosol] ⇌ Glycine [peroxisome]

71. Met diffusion
   L-Methionine [cytosol] ⇌ L-Methionine [peroxisome]

72. Pro diffusion
   L-Proline [cytosol] ⇌ L-Proline [peroxisome]

73. Ala exporter
   L-Alanine [chloroplast] → L-Alanine [cytosol]

74. B0,+-type amino acid transporter 1
   L-Alanine [cytosol] ⇌ L-Alanine [mitochondrion]

75. Ala diffusion
   L-Alanine [cytosol] ⇌ L-Alanine [peroxisome]

76. Arg exporter
   L-Arginine [chloroplast] → L-Arginine [cytosol]

77. B0,+-type amino acid transporter 1
   L-Arginine [cytosol] ⇌ L-Arginine [mitochondrion]

78. Basic amino acid carriers
   L-Arginine [cytosol] + L-Histidine [mitochondrion] → L-Arginine [mitochondrion] + L-Histidine [cytosol]

79. His diffusion
   L-Histidine [cytosol] ⇌ L-Histidine [peroxisome]

80. His importer
   L-Histidine [cytosol] → L-Histidine [mitochondrion]

81. Basic amino acid carriers
   L-Arginine [cytosol] + L-Lysine [mitochondrion] → L-Arginine [mitochondrion] + L-Lysine [cytosol]

82. B0,+-type amino acid transporter 1
   L-Lysine [cytosol] ⇌ L-Lysine [mitochondrion]

83. Lys diffusion
   L-Lysine [cytosol] ⇌ L-Lysine [peroxisome]

84. Arg diffusion
   L-Arginine [cytosol] ⇌ L-Arginine [peroxisome]

85. Asn importer
   L-Asparagine [cytosol] → H+ [chloroplast] + L-Asparagine [chloroplast]

86. Asn importer
   L-Asparagine [cytosol] → L-Asparagine [mitochondrion]

87. His exporter
   L-Histidine [chloroplast] → L-Histidine [cytosol]

88. Ile exporter
   L-Isoleucine [chloroplast] → L-Isoleucine [cytosol]

89. Ile diffusion
   L-Isoleucine [cytosol] ⇌ L-Isoleucine [peroxisome]

90. Ile importer
   L-Isoleucine [cytosol] → L-Isoleucine [mitochondrion]

91. Leu exporter
   L-Leucine [chloroplast] → L-Leucine [cytosol]

92. Leu diffusion
   L-Leucine [cytosol] ⇌ L-Leucine [peroxisome]

93. Leu importer
   L-Leucine [cytosol] → L-Leucine [mitochondrion]

94. Lys exporter
   L-Lysine [chloroplast] → L-Lysine [cytosol]

95. Met importer
   L-Methionine [cytosol] → L-Methionine [chloroplast]

96. Met importer
   L-Methionine [cytosol] → L-Methionine [mitochondrion]

97. Phe exporter
   L-Phenylalanine [chloroplast] → L-Phenylalanine [cytosol]

98. Phe diffusion
   L-Phenylalanine [cytosol] ⇌ L-Phenylalanine [peroxisome]

99. Phe importer
   L-Phenylalanine [cytosol] → L-Phenylalanine [mitochondrion]

100. Pro importer
   L-Proline [cytosol] → L-Proline [chloroplast]

101. Ser exporter
   L-Serine [chloroplast] → L-Serine [cytosol]

102. Ser diffusion
   L-Serine [cytosol] ⇌ L-Serine [peroxisome]

103. Ser importer
   L-Serine [cytosol] → L-Serine [mitochondrion]

104. Gly/Ser shuffle
   L-Serine [mitochondrion] + Glycine [cytosol] → Glycine [mitochondrion] + L-Serine [cytosol]

105. Thr exporter
   L-Threonine [chloroplast] → L-Threonine [cytosol]

106. Thr diffusion
   L-Threonine [cytosol] ⇌ L-Threonine [peroxisome]

107. Thr importer
   L-Threonine [cytosol] → L-Threonine [mitochondrion]

108. Trp exporter
   L-Tryptophan [chloroplast] → L-Tryptophan [cytosol]

109. Trp diffusion
   L-Tryptophan [cytosol] ⇌ L-Tryptophan [peroxisome]

110. Trp importer
   L-Tryptophan [cytosol] → L-Tryptophan [mitochondrion]

111. Tyr exporter
   L-Tyrosine [chloroplast] → L-Tyrosine [cytosol]

112. Tyr diffusion
   L-Tyrosine [cytosol] ⇌ L-Tyrosine [peroxisome]

113. Tyr importer
   L-Tyrosine [cytosol] → L-Tyrosine [mitochondrion]

114. Val exporter
   L-Valine [chloroplast] → L-Valine [cytosol]

115. Val diffusion
   L-Valine [cytosol] ⇌ L-Valine [peroxisome]

116. Val importer
   L-Valine [cytosol] → L-Valine [mitochondrion]

117. transport, CAs [m]
   CAs [mitochondrion] ⇌ CAs [cytosol]

118. transport, CAs [h]
   N-Carbamoyl-L-aspartate [chloroplast] ⇌ CAs [cytosol]

119. Dicarboxylate transporter
   Malate [chloroplast] + 2-Oxoglutarate [cytosol] → Malate [cytosol] + 2-Oxoglutarate [chloroplast]

120. Dicarboxylate transporter
   Malate [cytosol] + L-Glutamate [chloroplast] → Malate [chloroplast] + L-Glutamate [cytosol]

121. B0,+-type amino acid transporter 1
   L-Glutamate [cytosol] ⇌ L-Glutamate [mitochondrion]

122. Pro/Glu antiporter
   L-Glutamate [mitochondrion] + L-Proline [cytosol] → L-Glutamate [cytosol] + L-Proline [mitochondrion]

123. Glu diffusion
   L-Glutamate [cytosol] ⇌ L-Glutamate [peroxisome]

124. Glu importer
   L-Glutamate [cytosol] → L-Glutamate [chloroplast]

125. Mal diffusion
   Malate [cytosol] ⇌ Malate [peroxisome]

Boundary reactions, chloroplast, closed by default: Photon.

Subsystem: transport